A KEGG organism pathway
Organism: Pseudomonas sp. NC02 (Prokaryotes > Bacteria > other Gammaproteobacteria > Pseudomonas)
The steps and any description are KEGG's general ones. This genome's genes are matched to them by orthology.
Only part of this genome's gene assignments is listed here.

Reactions
- Trinitrotoluene => 4-Hydroxylamino-2,6-dinitrotoluene. Trinitrotoluene + 2 NADPH + 2 H+ <=> 4-Hydroxylamino-2,6-dinitrotoluene + 2 NADP+ + H2O (R08014, EC 1.-.-.-). Catalysed by N-ethylmaleimide reductase: C0058_12780.
- Trinitrotoluene => 4-Hydroxylamino-2,6-dinitrotoluene. Trinitrotoluene + 2 NADH + 2 H+ <=> 4-Hydroxylamino-2,6-dinitrotoluene + 2 NAD+ + H2O (R08017, EC 1.-.-.-). Catalysed by N-ethylmaleimide reductase: C0058_12780.
- Trinitrotoluene => 2-Hydroxylamino-4,6-dinitrotoluene. Trinitrotoluene + 2 NADH + 2 H+ <=> 2-Hydroxylamino-4,6-dinitrotoluene + 2 NAD+ + H2O (R08042, EC 1.-.-.-). Catalysed by N-ethylmaleimide reductase: C0058_12780.

Name of this pathway: Nitrotoluene degradation - Pseudomonas sp. NC02
KEGG pathway psnc00633
Class: Metabolism > Xenobiotics biodegradation and metabolism
